Ubiquinone Biosynthesis in Ralstonia pseudosolanacearum GMI1000
Subsystem of Draft network from reut st, a genome-scale metabolic model of Ralstonia pseudosolanacearum GMI1000. It holds 20 reactions and 17 genes.
The model file names no subsystems; reactions are grouped by the subsystem or pathway that their identifiers have in BiGG, VMH, KEGG or MetaCyc, so a group may be only a fragment of its pathway.

1. spermidine synthase (SPRMS), EC 2.5.1.16
   S_Adenosylmethioninamine + Spermidine => H + Spermine + 5'_Methylthioadenosine  (cytosol)
   Genes: (no_ortholog) or (RSc0995)

2. ubiquinone biosynthesis monooxygenase Coq7 (UBQBM), EC 1.14.13.-
   Nicotinamide adenine dinucleotide phosphate _reduced + 2 Hexaprenyl 3 methyl 6 methoxy 1 4 benzoquinone + Oxygen => H2O + 2 Hexaprenyl 3 methyl 5 hydroxy 6 methoxy 1 4 benzoquinone + Nicotinamide adenine dinucleotide phosphate  (cytosol)
   Genes: RSc2854

3. naphthoate synthase (NPHSr), EC 4.1.3.36
   O Succinylbenzoyl CoA => Coenzyme_A + 1 4 Dihydroxy 2 naphthoate  (cytosol)
   Genes: no_ortholog

4. aldehyde dehydrogenase (NAD+) (BAMPPALDOX), EC 1.2.1.3
   beta Aminopropion aldehyde + Nicotinamide adenine dinucleotide + H2O => beta_Alanine + Nicotinamide adenine dinucleotide reduced + 2 H  (cytosol)
   Genes: (RSp0226) or (RSp0827) or (RSc2350) or (RSc3128) or (no_ortholog)

5. ubiquinone/menaqui none biosynthesis methyltransferase (UMBM1), EC 2.1.1.-
   S Adenosyl L methionine + 2_Demethylmenaquinone => Menaquinone + S Adenosyl L homocysteine  (cytosol)
   Genes: RSc0458

6. ubiquinone/menaqui none biosynthesis methyltransferase (UMBM2), EC 2.1.1.-
   S Adenosyl L methionine + 2 Phytyl 1 4 naphthoquinone => Phylloquinone + S Adenosyl L homocysteine  (cytosol)
   Genes: RSc0458

7. Chorismate pyruvate lyase (CHRPL), EC 4.1.3.40
   chorismate => Pyruvate + 4_Hydroxybenzoate  (cytosol)
   Genes: RSc2780

8. Hydroxybenzoate octaprenyltransferase (HBZOPT), EC 2.5.1.-
   4_Hydroxybenzoate + all trans Octaprenyl diphosphate => Diphosphate + H + 3 Octaprenyl 4 hydroxybenzoate  (cytosol)
   Genes: RSc2686

9. Octaprenyl-hydroxybenzoate decarboxylase (OPHBDC), EC 4.1.1.-
   H + 3 Octaprenyl 4 hydroxybenzoate => CO2 + 2_Octaprenylphenol  (cytosol)
   Genes: (RSc2905) or (RSc0708) or (no_ortholog)

10. 2-Octaprenylphenol hydroxylase (OCPPH2), EC 2.7.-.-
   Oxygen + Nicotinamide adenine dinucleotide phosphate _reduced + H + 2_Octaprenylphenol => Nicotinamide adenine dinucleotide phosphate + 2 Octaprenyl 6 hydroxyphenol + H2O  (cytosol)
   Genes: RSc0461

11. 2-octaprenyl-6-hydroxyphenol methylase (OHPHM), EC 2.1.1.64
   2 Octaprenyl 6 hydroxyphenol + S Adenosyl L methionine => S Adenosyl L homocysteine + 2 Octaprenyl 6 methoxyphenol + H  (cytosol)
   Genes: (RSp0597) or (RSc0898)

12. 2-octaprenyl-6-methoxyphenol hydroxylase (OMPHHX), EC 1.14.13.-
   Oxygen + 2 2 Octaprenyl 6 methoxyphenol => 2 2 Octaprenyl 6 methoxy 1 4 benzoquinol  (cytosol)
   Genes: RSc0508

13. 2-Octaprenyl-6-methoxybenzoquinol methylase (OMBZLM), EC 2.1.1.-
   2 Octaprenyl 6 methoxy 1 4 benzoquinol + S Adenosyl L methionine => 2 Octaprenyl 3 methyl 6 methoxy 1 4 benzoquinone + H + S Adenosyl L homocysteine  (cytosol)
   Genes: RSc0458

14. 2-octaprenyl-3-methyl-6-methoxy-1,4-benzoquinol hydroxylase (OMMBZH), EC 1.14.13.-
   H + Oxygen + Nicotinamide adenine dinucleotide phosphate _reduced + 2 Octaprenyl 3 methyl 6 methoxy 1 4 benzoquinone => Nicotinamide adenine dinucleotide phosphate + 2 Octaprenyl 3 methyl 5 hydroxy 6 methoxy 1 4 benzoquinone + H2O  (cytosol)
   Genes: NOGPR

15. 3-Dimethylubiquinonol 3-methyltransferase (DMUQMT), EC 2.1.1.64
   S Adenosyl L methionine + 2 Octaprenyl 3 methyl 5 hydroxy 6 methoxy 1 4 benzoquinone => S Adenosyl L homocysteine + Ubiquinone  (cytosol)
   Genes: (RSp0597) or (RSc0898)

16. 2-octaprenyl-6-methoxyphenol hydroxylase (OMMBLHX3), EC 1.14.13.-
   Nicotinamide adenine dinucleotide + 2 Octaprenyl 3 methyl 6 methoxy 1 4 benzoquinone + 2 ATP + 3 H2O => 2 Phosphate + 2 ADP + 2 Octaprenyl 3 methyl 5 hydroxy 6 methoxy 1 4 benzoquinone + Nicotinamide adenine dinucleotide reduced + 3 H  (cytosol)
   Genes: NOGPR

17. 2-octaprenyl-6-methoxyphenol hydroxylase (OCMPH1), EC 1.14.13.-
   Oxygen + 2 Octaprenyl 6 methoxyphenol + Nicotinamide adenine dinucleotide phosphate _reduced + H => H2O + 2 Octaprenyl 6 methoxy 1 4 benzoquinol + Nicotinamide adenine dinucleotide phosphate  (cytosol)
   Genes: RSc0508

18. 2-octaprenyl-6-methoxyphenol hydroxylase (anaerobic) (OMPHHX3), EC 1.14.13.-
   2 Octaprenyl 6 methoxyphenol + 2 ATP + 3 H2O + Nicotinamide adenine dinucleotide => 2 ADP + 2 Octaprenyl 6 methoxy 1 4 benzoquinol + Nicotinamide adenine dinucleotide reduced + 2 Phosphate + 3 H  (cytosol)
   Genes: RSc0508

19. 2-Octaprenylphenol hydroxylase (OPHHX)
   Oxygen + 2 2_Octaprenylphenol => 2 2 Octaprenyl 6 hydroxyphenol  (cytosol)
   Genes: RSc0461

20. 2-Octaprenylphenol hydroxylase (anaerobic) (OPHHX3)
   3 H2O + 2 ATP + 2_Octaprenylphenol + Nicotinamide adenine dinucleotide => Nicotinamide adenine dinucleotide reduced + 2 ADP + 2 Octaprenyl 6 hydroxyphenol + 2 Phosphate + 3 H  (cytosol)
   Genes: RSc0461

Genes: RSc0461, no_ortholog, RSc0995, NOGPR, RSc2905, RSc0708, RSc2854, RSc0508, RSp0597, RSc0898, RSp0226, RSp0827, RSc2350, RSc3128, RSc0458, RSc2686, RSc2780